Pathway: Biosynthesis of secondary metabolites - Aspergillus niger (black aspergilli) (part 1 of 2)
KEGG pathway ang01110
Organism: Aspergillus niger (black aspergilli) (Eukaryotes > Fungi > Ascomycetes > Eurotiomycetes)
Genes are placed on KEGG's reference pathway by orthology. The organism may not use every step.
Only part of this genome's gene assignments is listed here.
Class: Pathway map

[Ergocalciferol biosynthesis, FPP => ergosterol/ergocalciferol (module M00102, complete in this genome)]
(1) trans,trans-Farnesyl diphosphate <=> Presqualene diphosphate. 2 trans,trans-Farnesyl diphosphate <=> Diphosphate + Presqualene diphosphate (R00702, EC 2.5.1.21). Catalysed by farnesyl-diphosphate farnesyltransferase: An02g11000, An12g01890.
(2) Presqualene diphosphate <=> Squalene. Presqualene diphosphate + NADPH + H+ <=> Diphosphate + Squalene + NADP+ (R02872, EC 2.5.1.21). Catalysed by farnesyl-diphosphate farnesyltransferase: An02g11000, An12g01890.
(3) Squalene <=> (S)-2,3-Epoxysqualene. Squalene + Oxygen + [Reduced NADPH---hemoprotein reductase] <=> (S)-2,3-Epoxysqualene + [Oxidized NADPH---hemoprotein reductase] + H2O (R02874, EC 1.14.14.17). Catalysed by squalene monooxygenase: An03g03770.
(4) (S)-2,3-Epoxysqualene <=> Lanosterol (R03199, EC 5.4.99.7). Catalysed by lanosterol synthase: An09g01330, An09g06490.
(5) Lanosterol <=> 4,4-Dimethyl-5alpha-cholesta-8,14,24-trien-3beta-ol. Lanosterol + 3 [Reduced NADPH---hemoprotein reductase] + 3 Oxygen <=> 4,4-Dimethyl-5alpha-cholesta-8,14,24-trien-3beta-ol + Formate + 3 [Oxidized NADPH---hemoprotein reductase] + 4 H2O (R05640, EC 1.14.14.154). Catalysed by sterol 14alpha-demethylase: An11g02230, An13g00090.
(6) 4,4-Dimethyl-5alpha-cholesta-8,14,24-trien-3beta-ol <=> 14-Demethyllanosterol. 14-Demethyllanosterol + NADP+ <=> 4,4-Dimethyl-5alpha-cholesta-8,14,24-trien-3beta-ol + NADPH + H+ (R05639, EC 1.3.1.70). Catalysed by Delta14-sterol reductase: An01g07000, An18g03480.
(7) 14-Demethyllanosterol <=> 4alpha-Methylzymosterol-4-carboxylate. 14-Demethyllanosterol + 6 Ferrocytochrome b5 + 3 Oxygen + 6 H+ <=> 4alpha-Methylzymosterol-4-carboxylate + 6 Ferricytochrome b5 + 4 H2O (R07509, EC 1.14.18.9). Catalysed by methylsterol monooxygenase: An03g06410.
(8) 4alpha-Methylzymosterol-4-carboxylate <=> 3-Keto-4-methylzymosterol. 4alpha-Methylzymosterol-4-carboxylate + NADP+ <=> 3-Keto-4-methylzymosterol + NADPH + H+ + CO2 (R07494, EC 1.1.1.170). Catalysed by sterol-4alpha-carboxylate 3-dehydrogenase (decarboxylating): An15g03090.
(9) 3-Keto-4-methylzymosterol <=> 4alpha-Methylzymosterol. 3-Keto-4-methylzymosterol + NADPH + H+ <=> 4alpha-Methylzymosterol + NADP+ (R07495, EC 1.1.1.270). Catalysed by 3-keto steroid reductase: An04g05000.
(10) 4alpha-Methylzymosterol <=> 4alpha-Carboxy-5alpha-cholesta-8,24-dien-3beta-ol. 4alpha-Methylzymosterol + 6 Ferrocytochrome b5 + 3 Oxygen + 6 H+ <=> 4alpha-Carboxy-5alpha-cholesta-8,24-dien-3beta-ol + 6 Ferricytochrome b5 + 4 H2O (R12403, EC 1.14.18.9). Catalysed by methylsterol monooxygenase: An03g06410.
(11) 4alpha-Carboxy-5alpha-cholesta-8,24-dien-3beta-ol <=> Zymosterone. 4alpha-Carboxy-5alpha-cholesta-8,24-dien-3beta-ol + NADP+ <=> Zymosterone + NADPH + H+ + CO2 (R12404, EC 1.1.1.170). Catalysed by sterol-4alpha-carboxylate 3-dehydrogenase (decarboxylating): An15g03090.
(12) Zymosterone <=> Zymosterol. Zymosterone + NADPH + H+ <=> Zymosterol + NADP+ (R12405, EC 1.1.1.270). Catalysed by 3-keto steroid reductase: An04g05000.
(13) Zymosterol <=> Fecosterol. S-Adenosyl-L-methionine + Zymosterol <=> S-Adenosyl-L-homocysteine + Fecosterol (R04427, EC 2.1.1.41). Catalysed by sterol 24-C-methyltransferase: An04g04210, An14g01590, An16g00300.
(14) Fecosterol <=> Episterol (R07497). Catalysed by C-8 sterol isomerase: An01g03350.
(15) Episterol <=> 5-Dehydroepisterol. Episterol + 2 Ferrocytochrome b5 + Oxygen + 2 H+ <=> 5-Dehydroepisterol + 2 Ferricytochrome b5 + 2 H2O (R07491, EC 1.14.19.20). Catalysed by Delta7-sterol 5-desaturase: An15g00150, An16g02930.
(16) 5-Dehydroepisterol <=> Ergosta-5,7,22,24(28)-tetraen-3beta-ol. 5-Dehydroepisterol + NADPH + H+ + Oxygen <=> Ergosta-5,7,22,24(28)-tetraen-3beta-ol + NADP+ + 2 H2O (R07506, EC 1.14.19.41). Catalysed by sterol 22-desaturase: An01g02810, An11g03230.
(17) Ergosta-5,7,22,24(28)-tetraen-3beta-ol <=> Ergosterol. Ergosterol + NADP+ <=> Ergosta-5,7,22,24(28)-tetraen-3beta-ol + NADPH + H+ (R05641, EC 1.3.1.71). Catalysed by Delta24(24(1))-sterol reductase: An07g09690, An14g05780.
(18) Ergosterol => Vitamin D2. Ergosterol + hn <=> Vitamin D2 (R03677). Non-enzymatic.

[Valine/isoleucine biosynthesis, pyruvate => valine / 2-oxobutanoate => isoleucine (module M00019, complete in this genome)]
(1) Pyruvate <=> (S)-2-Acetolactate. (S)-2-Acetolactate + CO2 <=> 2 Pyruvate (R00226, EC 2.2.1.6). Catalysed by acetolactate synthase I/II/III large subunit: An03g00480, An16g04170; acetolactate synthase I/III small subunit: An04g01610.
(2) (S)-2-Acetolactate <=> 3-Hydroxy-3-methyl-2-oxobutanoic acid. Reaction R05071.
(3) 3-Hydroxy-3-methyl-2-oxobutanoic acid <=> (R)-2,3-Dihydroxy-3-methylbutanoate. Reaction R04440.
(4) (R)-2,3-Dihydroxy-3-methylbutanoate <=> 3-Methyl-2-oxobutanoic acid. (R)-2,3-Dihydroxy-3-methylbutanoate <=> 3-Methyl-2-oxobutanoic acid + H2O (R04441, EC 4.2.1.9). Catalysed by dihydroxy-acid dehydratase: An03g04520.
(5) 3-Methyl-2-oxobutanoic acid <=> L-Valine. L-Valine + 2-Oxoglutarate <=> 3-Methyl-2-oxobutanoic acid + L-Glutamate (R01214, EC 2.6.1.42). Catalysed by branched-chain amino acid aminotransferase: An04g00430, An05g01100, An12g02890.
(6) New starting compound: 2-Oxobutanoate <=> (S)-2-Aceto-2-hydroxybutanoate. Pyruvate + 2-Oxobutanoate <=> (S)-2-Aceto-2-hydroxybutanoate + CO2 (R08648, EC 2.2.1.6). Catalysed by acetolactate synthase I/II/III large subunit: An03g00480, An16g04170; acetolactate synthase I/III small subunit: An04g01610.
(7) (S)-2-Aceto-2-hydroxybutanoate <=> (R)-3-Hydroxy-3-methyl-2-oxopentanoate. Reaction R05069.
(8) (R)-3-Hydroxy-3-methyl-2-oxopentanoate <=> (R)-2,3-Dihydroxy-3-methylpentanoate. Reaction R05068.
(9) (R)-2,3-Dihydroxy-3-methylpentanoate <=> (S)-3-Methyl-2-oxopentanoic acid. (R)-2,3-Dihydroxy-3-methylpentanoate <=> (S)-3-Methyl-2-oxopentanoic acid + H2O (R05070, EC 4.2.1.9). Catalysed by dihydroxy-acid dehydratase: An03g04520.
(10) (S)-3-Methyl-2-oxopentanoic acid <=> L-Isoleucine. L-Isoleucine + 2-Oxoglutarate <=> (S)-3-Methyl-2-oxopentanoic acid + L-Glutamate (R02199, EC 2.6.1.42). Catalysed by branched-chain amino acid aminotransferase: An04g00430, An05g01100, An12g02890.

[Threonine biosynthesis, aspartate => homoserine => threonine (module M00018, complete in this genome)]
(1) L-Aspartate <=> 4-Phospho-L-aspartate. ATP + L-Aspartate <=> ADP + 4-Phospho-L-aspartate (R00480, EC 2.7.2.4). Catalysed by aspartate kinase: An17g02280.
(2) 4-Phospho-L-aspartate <=> L-Aspartate 4-semialdehyde. L-Aspartate 4-semialdehyde + Orthophosphate + NADP+ <=> 4-Phospho-L-aspartate + NADPH + H+ (R02291, EC 1.2.1.11). Catalysed by aspartate-semialdehyde dehydrogenase: An11g09510.
(3) L-Aspartate 4-semialdehyde <=> L-Homoserine. L-Homoserine + NAD+ <=> L-Aspartate 4-semialdehyde + NADH + H+ (R01773, EC 1.1.1.3). Catalysed by homoserine dehydrogenase: An02g07430. Alternatively: L-Homoserine + NADP+ <=> L-Aspartate 4-semialdehyde + NADPH + H+ (R01775, EC 1.1.1.3). Catalysed by homoserine dehydrogenase: An02g07430.
(4) L-Homoserine <=> O-Phospho-L-homoserine. ATP + L-Homoserine <=> ADP + O-Phospho-L-homoserine (R01771, EC 2.7.1.39). Catalysed by homoserine kinase: An17g02090.
(5) O-Phospho-L-homoserine <=> L-Threonine. O-Phospho-L-homoserine + H2O <=> L-Threonine + Orthophosphate (R01466, EC 4.2.3.1). Catalysed by threonine synthase: An16g02520.

[Tryptophan biosynthesis, chorismate => tryptophan (module M00023, complete in this genome)]
(1) Chorismate <=> Anthranilate. Chorismate + Ammonia <=> Anthranilate + Pyruvate + H2O (R00985, EC 4.1.3.27). Catalysed by anthranilate synthase component I: An06g01760; anthranilate synthase / indole-3-glycerol phosphate synthase / phosphoribosylanthranilate isomerase: trpC (An08g06080). Alternatively: Chorismate + L-Glutamine <=> Anthranilate + Pyruvate + L-Glutamate (R00986, EC 4.1.3.27). Catalysed by anthranilate synthase component I: An06g01760; anthranilate synthase / indole-3-glycerol phosphate synthase / phosphoribosylanthranilate isomerase: trpC.
(2) Anthranilate <=> N-(5-Phospho-D-ribosyl)anthranilate. Reaction R01073.
(3) N-(5-Phospho-D-ribosyl)anthranilate <=> 1-(2-Carboxyphenylamino)-1-deoxy-D-ribulose 5-phosphate (R03509, EC 5.3.1.24). Catalysed by anthranilate synthase / indole-3-glycerol phosphate synthase / phosphoribosylanthranilate isomerase: trpC.
(4) 1-(2-Carboxyphenylamino)-1-deoxy-D-ribulose 5-phosphate <=> Indoleglycerol phosphate. 1-(2-Carboxyphenylamino)-1-deoxy-D-ribulose 5-phosphate <=> Indoleglycerol phosphate + CO2 + H2O (R03508, EC 4.1.1.48). Catalysed by anthranilate synthase / indole-3-glycerol phosphate synthase / phosphoribosylanthranilate isomerase: trpC.
(5) Indoleglycerol phosphate <=> L-Tryptophan. L-Serine + Indoleglycerol phosphate <=> L-Tryptophan + D-Glyceraldehyde 3-phosphate + H2O (R02722, EC 4.2.1.20). Catalysed by tryptophan synthase: An02g02170, An12g03230, An16g02500.

[Paspaline biosynthesis, geranylgeranyl-PP + indoleglycerol phosphate => paspaline (module M00661, complete in this genome)]
(1) Geranylgeranyl diphosphate + Indoleglycerol phosphate <=> 3-Geranylgeranylindole. Geranylgeranyl diphosphate + Indoleglycerol phosphate <=> 3-Geranylgeranylindole + D-Glyceraldehyde 3-phosphate + Diphosphate (R10349). Catalysed by geranylgeranyldiphosphate transferase: An03g00850, An11g02500.
(2) 3-Geranylgeranylindole <=> 10,11-Epoxy-3-geranylgeranylindole. 3-Geranylgeranylindole + Oxygen + NADPH + H+ <=> 10,11-Epoxy-3-geranylgeranylindole + NADP+ + H2O (R10350, EC 1.14.13.-). Catalysed by FAD dependent monooxygenase: An11g02480 (ANI_1_1734094).
(3) 10,11-Epoxy-3-geranylgeranylindole <=> Emindole SB (R10352). Catalysed by paspaline synthase: An11g02490.
(4) Emindole SB <=> 14,15-Epoxyemindole SB. Emindole SB + Oxygen + NADPH + H+ <=> 14,15-Epoxyemindole SB + NADP+ + H2O (R10351, EC 1.14.13.-). Catalysed by FAD dependent monooxygenase: An11g02480.
(5) 14,15-Epoxyemindole SB <=> Paspaline (R10353). Catalysed by paspaline synthase: An11g02490.

[Glyoxylate cycle (module M00012, complete in this genome)]
(1) Acetyl-CoA + Oxaloacetate <=> Citrate. Reaction R00351.
(2) Citrate <=> cis-Aconitate. Citrate <=> cis-Aconitate + H2O (R01325, EC 4.2.1.3). Catalysed by aconitate hydratase: An16g05760.
(3) cis-Aconitate <=> Isocitrate. Isocitrate <=> cis-Aconitate + H2O (R01900, EC 4.2.1.3). Catalysed by aconitate hydratase: An16g05760.
(4) Isocitrate <=> Glyoxylate. Reaction R00479.
(5) Acetyl-CoA + Glyoxylate <=> (S)-Malate. (S)-Malate + CoA <=> Acetyl-CoA + H2O + Glyoxylate (R00472, EC 2.3.3.9). Catalysed by malate synthase: An15g01860.
(6) (S)-Malate <=> Oxaloacetate. (S)-Malate + NAD+ <=> Oxaloacetate + NADH + H+ (R00342, EC 1.1.1.37). Catalysed by malate dehydrogenase: An07g02160, An11g07190, An15g00070.

[C5 isoprenoid biosynthesis, mevalonate pathway (module M00095, complete in this genome)]
(1) Acetyl-CoA <=> Acetoacetyl-CoA. 2 Acetyl-CoA <=> CoA + Acetoacetyl-CoA (R00238, EC 2.3.1.16, 2.3.1.9). Catalysed by acetyl-CoA C-acetyltransferase: An13g01920, An16g09190; acetyl-CoA acyltransferase 1: An02g03320, An04g05720, An08g05400, An13g00590.
(2) Acetoacetyl-CoA + Acetyl-CoA <=> (S)-3-Hydroxy-3-methylglutaryl-CoA. (S)-3-Hydroxy-3-methylglutaryl-CoA + CoA <=> Acetyl-CoA + H2O + Acetoacetyl-CoA (R01978, EC 2.3.3.10). Catalysed by hydroxymethylglutaryl-CoA synthase: An02g06320, An07g04260.
(3) (S)-3-Hydroxy-3-methylglutaryl-CoA <=> (R)-Mevalonate. Reaction R02082.
(4) (R)-Mevalonate <=> (R)-5-Phosphomevalonate. ATP + (R)-Mevalonate <=> ADP + (R)-5-Phosphomevalonate (R02245, EC 2.7.1.36). Catalysed by mevalonate kinase: An04g02190.
(5) (R)-5-Phosphomevalonate <=> (R)-5-Diphosphomevalonate. ATP + (R)-5-Phosphomevalonate <=> ADP + (R)-5-Diphosphomevalonate (R03245, EC 2.7.4.2). Catalysed by phosphomevalonate kinase: An14g04010.
(6) (R)-5-Diphosphomevalonate <=> Isopentenyl diphosphate. Reaction R01121.
(7) Isopentenyl diphosphate <=> Dimethylallyl diphosphate. Reaction R01123.

[Leucine biosynthesis, 2-oxoisovalerate => 2-oxoisocaproate (module M00432, complete in this genome)]
(1) 3-Methyl-2-oxobutanoic acid + Acetyl-CoA <=> alpha-Isopropylmalate. alpha-Isopropylmalate + CoA <=> Acetyl-CoA + 3-Methyl-2-oxobutanoic acid + H2O (R01213, EC 2.3.3.13). Catalysed by 2-isopropylmalate synthase: An01g13160, An09g00170.
(2) alpha-Isopropylmalate <=> (2R,3S)-3-Isopropylmalate. Reaction R03968 then R04001.
(3) (2R,3S)-3-Isopropylmalate => 4-Methyl-2-oxopentanoate. (2R,3S)-3-Isopropylmalate + NAD+ <=> (2S)-2-Isopropyl-3-oxosuccinate + NADH + H+ (R04426, EC 1.1.1.85). Catalysed by 3-isopropylmalate dehydrogenase: leu2A (An01g14130), leu2B (An04g10130). Then: 4-Methyl-2-oxopentanoate + CO2 <=> (2S)-2-Isopropyl-3-oxosuccinate (R01652). Non-enzymatic.

[Photorespiration (module M00532, partly present)]
(1) D-Ribulose 1,5-bisphosphate <=> 2-Phosphoglycolate + 3-Phospho-D-glycerate. Reaction R03140.
(2) 2-Phosphoglycolate <=> Glycolate. Reaction R01334.
(3) Glycolate + Oxygen <=> Glyoxylate + Hydrogen peroxide (R00475, EC 1.1.3.15). Catalysed by (S)-2-hydroxy-acid oxidase: An01g14530, An12g10140.
(4) Hydrogen peroxide <=> Oxygen. 2 Hydrogen peroxide <=> Oxygen + 2 H2O (R00009, EC 1.11.1.6). Catalysed by catalase: An01g01550, catR (An01g01820), An02g02750, An03g05660, An08g08920, An09g03130, An12g10720, An14g00690, An14g07200.
(5) From the product of step 3: Glyoxylate + L-Glutamate <=> 2-Oxoglutarate + Glycine. Glycine + 2-Oxoglutarate <=> Glyoxylate + L-Glutamate (R00372, EC 2.6.1.44). Catalysed by alanine-glyoxylate transaminase / serine-glyoxylate transaminase / serine-pyruvate transaminase: An08g01000.
Alternative to step 5: Glyoxylate => Glycine. L-Alanine + Glyoxylate <=> Pyruvate + Glycine (R00369, EC 2.6.1.44). Catalysed by alanine-glyoxylate transaminase / serine-glyoxylate transaminase / serine-pyruvate transaminase: An08g01000.
(6) Glycine <=> L-Serine. 5,10-Methylenetetrahydrofolate + Glycine + H2O <=> Tetrahydrofolate + L-Serine (R00945, EC 2.1.2.1). Catalysed by glycine hydroxymethyltransferase: An05g00410, An16g02970.
(7) L-Serine + Glyoxylate <=> Hydroxypyruvate + Glycine (R00588, EC 2.6.1.45). Catalysed by alanine-glyoxylate transaminase / serine-glyoxylate transaminase / serine-pyruvate transaminase: An08g01000.
(8) Hydroxypyruvate <=> D-Glycerate. Reaction R01388 or R01392.
(9) D-Glycerate <=> 3-Phospho-D-glycerate. ATP + D-Glycerate <=> ADP + 3-Phospho-D-glycerate (R01514, EC 2.7.1.31). Catalysed by D-glycerate 3-kinase: An14g01000.
(10) From the product of step 7: Glycine <=> Ammonia. Glycine + Tetrahydrofolate + NAD+ <=> 5,10-Methylenetetrahydrofolate + Ammonia + CO2 + NADH + H+ (R01221, EC 1.4.1.27). Catalysed by glycine cleavage system P protein (glycine dehydrogenase): An14g01150; dihydrolipoyl dehydrogenase: An07g06840; glycine cleavage system T protein (aminomethyltransferase): An08g03070; glycine cleavage system H protein: An08g04390.

[Ornithine-ammonia cycle (module M00978, partly present)]
(1) Ammonia <=> L-Glutamine. ATP + L-Glutamate + Ammonia <=> ADP + Orthophosphate + L-Glutamine (R00253, EC 6.3.1.2). Catalysed by glutamine synthetase: An01g08800, An14g01460, An15g01850.
(2) L-Glutamine <=> Carbamoyl phosphate. 2 ATP + L-Glutamine + HCO3- + H2O <=> 2 ADP + Orthophosphate + L-Glutamate + Carbamoyl phosphate (R00575, EC 6.3.5.5). Catalysed by carbamoyl-phosphate synthase large subunit: An16g04970; carbamoyl-phosphate synthase small subunit: An17g00820; carbamoyl-phosphate synthase / aspartate carbamoyltransferase: An08g07420.
(3) Carbamoyl phosphate <=> L-Citrulline. Carbamoyl phosphate + L-Ornithine <=> Orthophosphate + L-Citrulline (R01398, EC 2.1.3.3). Catalysed by ornithine carbamoyltransferase: argB (An14g03400).
(4) L-Citrulline <=> N-(L-Arginino)succinate. ATP + L-Citrulline + L-Aspartate <=> AMP + Diphosphate + N-(L-Arginino)succinate (R01954, EC 6.3.4.5). Catalysed by argininosuccinate synthase: An15g02340.
(5) N-(L-Arginino)succinate <=> L-Arginine. N-(L-Arginino)succinate <=> Fumarate + L-Arginine (R01086, EC 4.3.2.1). Catalysed by argininosuccinate lyase: An01g06560.
(6) L-Arginine <=> CO2 + Ammonia. Reaction R13308.

[Further reactions]
Cycloartenol <=> 24-Methylidenecycloartanol. Cycloartenol + S-Adenosyl-L-methionine <=> 24-Methylidenecycloartanol + S-Adenosyl-L-homocysteine (R07481, EC 2.1.1.41). Catalysed by sterol 24-C-methyltransferase: An04g04210, An14g01590, An16g00300.
Obtusifoliol <=> 4alpha-Methyl-5alpha-ergosta-8,14,24(28)-trien-3beta-ol. Obtusifoliol + 3 [Reduced NADPH---hemoprotein reductase] + 3 Oxygen <=> 4alpha-Methyl-5alpha-ergosta-8,14,24(28)-trien-3beta-ol + Formate + 3 [Oxidized NADPH---hemoprotein reductase] + 4 H2O (R05731, EC 1.14.14.154). Catalysed by sterol 14alpha-demethylase: An11g02230, An13g00090.
4alpha-Methyl-5alpha-ergosta-8,14,24(28)-trien-3beta-ol <=> 4alpha-Methylfecosterol. 4alpha-Methyl-5alpha-ergosta-8,14,24(28)-trien-3beta-ol + NADPH + H+ <=> 4alpha-Methylfecosterol + NADP+ (R07483, EC 1.3.1.70). Catalysed by Delta14-sterol reductase: An01g07000, An18g03480.
4alpha-Methylfecosterol <=> 24-Methylenelophenol (R07484, EC 5.3.3.5). Catalysed by cholestenol Delta-isomerase: An01g13260.
Delta7-Avenasterol <=> 5-Dehydroavenasterol. Delta7-Avenasterol + 2 Ferrocytochrome b5 + Oxygen + 2 H+ <=> 5-Dehydroavenasterol + 2 Ferricytochrome b5 + 2 H2O (R07486, EC 1.14.19.20). Catalysed by Delta7-sterol 5-desaturase: An15g00150, An16g02930.
Norsolorinic acid <=> (1'S)-Averantin. (1'S)-Averantin + NADP+ <=> Norsolorinic acid + NADPH + H+ (R10309, EC 1.1.1.349). Catalysed by norsolorinic acid ketoreductase: An12g03210 (ANI_1_1648104), An11g02460 (ANI_1_1730094), An12g06400 (ANI_1_1984104), An02g01090 (ANI_1_2226024), An02g01090, An12g03210, An12g06400.
Versiconal hemiacetal acetate <=> Versiconal. Versiconal hemiacetal acetate + H2O <=> Versiconal + Acetate (R10401, EC 3.1.1.94). Catalysed by versiconal hemiacetal acetate esterase: An11g08610.
6-Demethylsterigmatocystin <=> Sterigmatocystin. S-Adenosyl-L-methionine + 6-Demethylsterigmatocystin <=> S-Adenosyl-L-homocysteine + Sterigmatocystin (R03112, EC 2.1.1.109). Catalysed by demethylsterigmatocystin 6-O-methyltransferase: An01g00880.
OPC8-CoA <=> trans-2-Enoyl-OPC8-CoA. OPC8-CoA + FAD <=> trans-2-Enoyl-OPC8-CoA + FADH2 (R07888, EC 1.3.3.6). Catalysed by acyl-CoA oxidase: An05g01410.
3-Oxo-OPC8-CoA <=> OPC6-CoA. OPC6-CoA + Acetyl-CoA <=> CoA + 3-Oxo-OPC8-CoA (R07891, EC 2.3.1.16). Catalysed by acetyl-CoA acyltransferase 1: An02g03320, An04g05720, An08g05400, An13g00590.
OPC6-CoA <=> trans-2-Enoyl-OPC6-CoA. OPC6-CoA + FAD <=> trans-2-Enoyl-OPC6-CoA + FADH2 (R07892, EC 1.3.3.6). Catalysed by acyl-CoA oxidase: An05g01410.
3-Oxo-OPC6-CoA <=> OPC4-CoA. OPC4-CoA + Acetyl-CoA <=> CoA + 3-Oxo-OPC6-CoA (R07895, EC 2.3.1.16). Catalysed by acetyl-CoA acyltransferase 1: An02g03320, An04g05720, An08g05400, An13g00590.
OPC4-CoA <=> trans-2-Enoyl-OPC4-CoA. OPC4-CoA + FAD <=> trans-2-Enoyl-OPC4-CoA + FADH2 (R07896, EC 1.3.3.6). Catalysed by acyl-CoA oxidase: An05g01410.
3-Oxo-OPC4-CoA <=> (+)-7-Isojasmonic acid CoA. (+)-7-Isojasmonic acid CoA + Acetyl-CoA <=> CoA + 3-Oxo-OPC4-CoA (R07899, EC 2.3.1.16). Catalysed by acetyl-CoA acyltransferase 1: An02g03320, An04g05720, An08g05400, An13g00590.
4-Coumarate <=> p-Coumaroyl-CoA. ATP + 4-Coumarate + CoA <=> AMP + Diphosphate + p-Coumaroyl-CoA (R01616, EC 6.2.1.12). Catalysed by 4-coumarate--CoA ligase: An16g04830.
ent-Kaurene <=> Kaur-16-en-18-ol. ent-Kaurene + [Reduced NADPH---hemoprotein reductase] + Oxygen <=> Kaur-16-en-18-ol + [Oxidized NADPH---hemoprotein reductase] + H2O (R06291, EC 1.14.14.86). Catalysed by ent-kaurene oxidase: An11g09260, An18g02700.
Kaur-16-en-18-ol <=> Kaur-16-en-18-al. Kaur-16-en-18-ol + [Reduced NADPH---hemoprotein reductase] + Oxygen <=> Kaur-16-en-18-al + [Oxidized NADPH---hemoprotein reductase] + 2 H2O (R06292, EC 1.14.14.86). Catalysed by ent-kaurene oxidase: An11g09260, An18g02700.
Kaur-16-en-18-al <=> Kaur-16-en-18-oic acid. Kaur-16-en-18-al + [Reduced NADPH---hemoprotein reductase] + Oxygen <=> Kaur-16-en-18-oic acid + [Oxidized NADPH---hemoprotein reductase] + H2O (R06293, EC 1.14.14.86). Catalysed by ent-kaurene oxidase: An11g09260, An18g02700.
N-(5'-Phospho-D-1'-ribulosylformimino)-5-amino-1-(5''-phospho-D-ribosyl)-4-imidazolecarboxamide <=> D-erythro-1-(Imidazol-4-yl)glycerol 3-phosphate. N-(5'-Phospho-D-1'-ribulosylformimino)-5-amino-1-(5''-phospho-D-ribosyl)-4-imidazolecarboxamide + L-Glutamine <=> D-erythro-1-(Imidazol-4-yl)glycerol 3-phosphate + 1-(5'-Phosphoribosyl)-5-amino-4-imidazolecarboxamide + L-Glutamate (R04558, EC 4.3.2.10). Catalysed by imidazole glycerol-phosphate synthase: An02g14890.
Uroporphyrinogen III <=> Coproporphyrinogen III. Uroporphyrinogen III <=> Coproporphyrinogen III + 4 CO2 (R03197, EC 4.1.1.37). Catalysed by uroporphyrinogen decarboxylase: An01g04250.
GTP <=> 2,5-Diamino-6-(5-phospho-D-ribosylamino)pyrimidin-4(3H)-one. GTP + 4 H2O <=> Formate + 2,5-Diamino-6-(5-phospho-D-ribosylamino)pyrimidin-4(3H)-one + 2 Orthophosphate (R00425, EC 3.5.4.25). Catalysed by GTP cyclohydrolase II: An08g06370.
D-Fructose 6-phosphate <=> D-Mannose 6-phosphate. D-Mannose 6-phosphate <=> D-Fructose 6-phosphate (R00772, EC 5.3.1.8). Catalysed by mannose-6-phosphate isomerase: An04g03200, An08g06350.
D-Mannose 6-phosphate <=> D-Mannose 1-phosphate (R01818, EC 5.4.2.8). Catalysed by phosphomannomutase: An18g06500.
D-Mannose 1-phosphate <=> GDP-mannose. GTP + D-Mannose 1-phosphate <=> Diphosphate + GDP-mannose (R00885, EC 2.7.7.13). Catalysed by mannose-1-phosphate guanylyltransferase: An04g04990, An11g02380.
Glycine <=> 5-Aminolevulinate. Succinyl-CoA + Glycine <=> 5-Aminolevulinate + CoA + CO2 (R00830, EC 2.3.1.37). Catalysed by 5-aminolevulinate synthase: An17g01480.
Uroporphyrinogen III <=> Precorrin 2. 2 S-Adenosyl-L-methionine + Uroporphyrinogen III <=> 2 S-Adenosyl-L-homocysteine + Precorrin 2 (R03194, EC 2.1.1.107). Catalysed by uroporphyrin-III C-methyltransferase: An11g09700.
L-Aspartate 4-semialdehyde <=> (2S,4S)-4-Hydroxy-2,3,4,5-tetrahydrodipicolinate. L-Aspartate 4-semialdehyde + Pyruvate <=> (2S,4S)-4-Hydroxy-2,3,4,5-tetrahydrodipicolinate + H2O (R10147, EC 4.3.3.7). Catalysed by 4-hydroxy-tetrahydrodipicolinate synthase: An11g03880.
3-Dehydroquinate <=> 3-Dehydroshikimate. 3-Dehydroquinate <=> 3-Dehydroshikimate + H2O (R03084, EC 4.2.1.10). Catalysed by 3-dehydroquinate dehydratase I: An04g00790.
Amylose <=> Starch (R02110, EC 2.4.1.18). Catalysed by 1,4-alpha-glucan branching enzyme: An14g04190.
L-Aspartate <=> beta-Alanine. L-Aspartate <=> beta-Alanine + CO2 (R00489, EC 4.1.1.15). Catalysed by glutamate decarboxylase: An02g06860, An08g08840, An15g04770.
(R)-Pantoate + beta-Alanine <=> Pantothenate. ATP + (R)-Pantoate + beta-Alanine <=> AMP + Diphosphate + Pantothenate (R02473, EC 6.3.2.1). Catalysed by pantoate--beta-alanine ligase: An18g01970.
Phenylpyruvate <=> L-Phenylalanine. L-Phenylalanine + 2-Oxoglutarate <=> Phenylpyruvate + L-Glutamate (R00694, EC 2.6.1.1, 2.6.1.5, 2.6.1.57). Catalysed by aromatic amino acid aminotransferase I / 2-aminoadipate transaminase: An02g00030, An02g05540; aspartate aminotransferase, cytoplasmic: An09g02390, An12g07870, An16g05570; aspartate aminotransferase, mitochondrial: An04g06380.
Malonyl-CoA <=> 6-Methylsalicylate. Acetyl-CoA + 3 Malonyl-CoA + NADPH + H+ <=> 6-Methylsalicylate + 4 CoA + 3 CO2 + NADP+ + H2O (R07253, EC 2.3.1.165). Catalysed by 6-methylsalicylic acid synthase: An10g00140.
O-Acetyl-L-serine + Hydrogen sulfide <=> L-Cysteine. O-Acetyl-L-serine + Hydrogen sulfide <=> L-Cysteine + Acetate (R00897, EC 2.5.1.47). Catalysed by cysteine synthase: An02g10750; O-acetylhomoserine/O-acetylserine sulfhydrylase: An09g06710.
(R)-Mevalonate <=> Mevalonyl-CoA (R13751). Catalysed by mevalonyl-CoA ligase: An06g01320.
S-Farnesyl protein <=> Protein C-terminal S-farnesyl-L-cysteine. S-Farnesyl protein + H2O <=> Protein C-terminal S-farnesyl-L-cysteine + Peptide (R09845, EC 3.4.24.84, 3.4.22.-). Catalysed by intramembrane prenyl-peptidase: An14g03420.
Lanosterol <=> 4,4-Dimethyl-5alpha-cholesta-8,14,24-trien-3beta-ol. Lanosterol + 6 Reduced ferredoxin + 6 H+ + 3 Oxygen <=> 4,4-Dimethyl-5alpha-cholesta-8,14,24-trien-3beta-ol + Formate + 6 Oxidized ferredoxin + 4 H2O (R12323, EC 1.14.15.36). Catalysed by sterol 14alpha-demethylase: An11g02230, An13g00090.
Acetyl-CoA <=> Malonyl-CoA. ATP + Acetyl-CoA + HCO3- <=> ADP + Orthophosphate + Malonyl-CoA (R00742, EC 6.4.1.2). Catalysed by acetyl-CoA carboxylase / biotin carboxylase 1: An12g04020.
Acetaldehyde <=> Acetate. Acetaldehyde + NAD+ + H2O <=> Acetate + NADH + H+ (R00710, EC 1.2.1.3). Catalysed by aldehyde dehydrogenase (NAD+): An04g03400, aldA (An08g07290), An08g10820, An10g00850, An18g04130.
Acetate <=> Acetyl-CoA. ATP + Acetate + CoA <=> AMP + Diphosphate + Acetyl-CoA (R00235, EC 6.2.1.1). Catalysed by acetyl-CoA synthetase: An04g05620.
Propanoyl-CoA + Acetyl-CoA <=> 2-Methylacetoacetyl-CoA. Propanoyl-CoA + Acetyl-CoA <=> CoA + 2-Methylacetoacetyl-CoA (R00927, EC 2.3.1.16). Catalysed by acetyl-CoA acyltransferase 1: An02g03320, An04g05720, An08g05400, An13g00590.
cis-beta-D-Glucosyl-2-hydroxycinnamate <=> cis-2-Hydroxycinnamate. cis-beta-D-Glucosyl-2-hydroxycinnamate + H2O <=> cis-2-Hydroxycinnamate + D-Glucose (R04998, EC 3.2.1.21). Catalysed by beta-glucosidase: An03g03740, An11g06080; beta-glucosidase: An03g05330, An06g02040, An07g07630, An07g09760, An08g08240, An11g00200, An14g01770, An15g01890, An15g04800, An17g00300, An17g00520, bgl1 (An18g03570).
trans-Cinnamate <=> Cinnamoyl-CoA. ATP + trans-Cinnamate + CoA <=> AMP + Diphosphate + Cinnamoyl-CoA (R02255, EC 6.2.1.12). Catalysed by 4-coumarate--CoA ligase: An16g04830.
Very-long-chain acyl-CoA + Malonyl-CoA <=> Very-long-chain 3-oxoacyl-CoA. Very-long-chain acyl-CoA + Malonyl-CoA <=> Very-long-chain 3-oxoacyl-CoA + CO2 + CoA (R10825, EC 2.3.1.199). Catalysed by fatty acid elongase 3: An02g09910.
Malonyl-CoA <=> Dodecanoyl-[acyl-carrier protein]. Malonyl-CoA + Acetyl-CoA <=> Dodecanoyl-[acyl-carrier protein] (R11671). Catalysed by 3-oxoacyl-[acyl-carrier protein] reductase: An03g02840, An07g01830, An12g05100, An16g04520.
Dihydrodemethylsterigmatocystin <=> Dihydrosterigmatocystin. S-Adenosyl-L-methionine + Dihydrodemethylsterigmatocystin <=> S-Adenosyl-L-homocysteine + Dihydrosterigmatocystin (R10403, EC 2.1.1.109). Catalysed by demethylsterigmatocystin 6-O-methyltransferase: An01g00880.
L-Aspartate <=> Oxaloacetate. L-Aspartate + 2-Oxoglutarate <=> Oxaloacetate + L-Glutamate (R00355, EC 2.6.1.1). Catalysed by aspartate aminotransferase, cytoplasmic: An09g02390, An12g07870, An16g05570; aspartate aminotransferase, mitochondrial: An04g06380.
Oxaloacetate <=> Phosphoenolpyruvate. ATP + Oxaloacetate <=> ADP + Phosphoenolpyruvate + CO2 (R00341, EC 4.1.1.49). Catalysed by phosphoenolpyruvate carboxykinase (ATP): An11g02550.
Pyruvate <=> Phosphoenolpyruvate. ATP + Pyruvate <=> ADP + Phosphoenolpyruvate (R00200, EC 2.7.1.40). Catalysed by pyruvate kinase: pkiA (An07g08990).
Pyruvate <=> Acetyl-CoA. Pyruvate + CoA + NAD+ <=> Acetyl-CoA + CO2 + NADH + H+ (R00209, EC 1.2.1.104). Catalysed by pyruvate dehydrogenase E1 component subunit alpha: An07g09530, An11g04550; pyruvate dehydrogenase E1 component subunit beta: An01g00100; dihydrolipoyl dehydrogenase: An07g06840.
Caffeate <=> Caffeoyl-CoA. ATP + Caffeate + CoA <=> AMP + Diphosphate + Caffeoyl-CoA (R01943, EC 6.2.1.12). Catalysed by 4-coumarate--CoA ligase: An16g04830.
Ferulate <=> Feruloyl-CoA. ATP + Ferulate + CoA <=> AMP + Diphosphate + Feruloyl-CoA (R02194, EC 6.2.1.12). Catalysed by 4-coumarate--CoA ligase: An16g04830.
Sinapyl alcohol <=> Syringyl lignin (R03919, EC 1.11.1.21). Catalysed by catalase-peroxidase: An01g01830.
Sinapate <=> Sinapoyl-CoA. ATP + Sinapate + CoA <=> AMP + Diphosphate + Sinapoyl-CoA (R02221, EC 6.2.1.12). Catalysed by 4-coumarate--CoA ligase: An16g04830.
5-Hydroxyferulic acid <=> 5-Hydroxyferuloyl-CoA. 5-Hydroxyferulic acid + CoA + ATP <=> 5-Hydroxyferuloyl-CoA + AMP + Diphosphate (R06583, EC 6.2.1.12). Catalysed by 4-coumarate--CoA ligase: An16g04830.
Dopamine <=> 3,4-Dihydroxyphenylacetaldehyde. Dopamine + H2O + Oxygen <=> 3,4-Dihydroxyphenylacetaldehyde + Ammonia + Hydrogen peroxide (R04300, EC 1.4.3.21, 1.4.3.4). Catalysed by monoamine oxidase: An01g01840, An12g05210, An12g10150, An13g03560; primary-amine oxidase: An02g10920, An03g00730, An07g06400, AO-I (An09g01550), An13g00710, An17g00010.
L-Tyrosine <=> 3-(4-Hydroxyphenyl)pyruvate. L-Tyrosine + 2-Oxoglutarate <=> 3-(4-Hydroxyphenyl)pyruvate + L-Glutamate (R00734, EC 2.6.1.1, 2.6.1.5, 2.6.1.57). Catalysed by aromatic amino acid aminotransferase I / 2-aminoadipate transaminase: An02g00030, An02g05540; aspartate aminotransferase, cytoplasmic: An09g02390, An12g07870, An16g05570; aspartate aminotransferase, mitochondrial: An04g06380.
Coniferyl alcohol <=> Guaiacyl lignin (R02596, EC 1.11.1.21). Catalysed by catalase-peroxidase: An01g01830.
4-Coumaryl alcohol <=> p-Hydroxyphenyl lignin (R04007, EC 1.11.1.21). Catalysed by catalase-peroxidase: An01g01830.
L-Glutamate <=> 2-Oxoglutarate. 2 L-Glutamate + NAD+ <=> L-Glutamine + 2-Oxoglutarate + NADH + H+ (R00093, EC 1.4.1.14). Catalysed by glutamate synthase (NADH): An07g09920.
2-Oxoglutarate <=> (R)-2-Hydroxybutane-1,2,4-tricarboxylate. Acetyl-CoA + H2O + 2-Oxoglutarate <=> (R)-2-Hydroxybutane-1,2,4-tricarboxylate + CoA (R00271, EC 2.3.3.14). Catalysed by homocitrate synthase: An04g06210.
(R)-2-Hydroxybutane-1,2,4-tricarboxylate <=> (Z)-But-1-ene-1,2,4-tricarboxylate. (R)-2-Hydroxybutane-1,2,4-tricarboxylate <=> (Z)-But-1-ene-1,2,4-tricarboxylate + H2O (R03444, EC 4.2.1.-). Catalysed by homoaconitase: An09g03870.
2-Oxoglutarate <=> Succinyl-CoA. 2-Oxoglutarate + CoA + NAD+ <=> Succinyl-CoA + CO2 + NADH + H+ (R08549, EC 1.2.1.105). Catalysed by 2-oxoglutarate dehydrogenase E1 component: An04g04750; dihydrolipoyl dehydrogenase: An07g06840; 2-oxoglutarate dehydrogenase E2 component (dihydrolipoamide succinyltransferase): An11g11280.
L-Glutamate <=> N-Acetyl-L-glutamate. Acetyl-CoA + L-Glutamate <=> CoA + N-Acetyl-L-glutamate (R00259, EC 2.3.1.1). Catalysed by amino-acid N-acetyltransferase: An03g02930.
Uroporphyrinogen I <=> Coproporphyrinogen I. Uroporphyrinogen I <=> Coproporphyrinogen I + 4 CO2 (R04972, EC 4.1.1.37). Catalysed by uroporphyrinogen decarboxylase: An01g04250.
3-Phospho-D-glycerate <=> 3-Phospho-D-glyceroyl phosphate. ATP + 3-Phospho-D-glycerate <=> ADP + 3-Phospho-D-glyceroyl phosphate (R01512, EC 2.7.2.3). Catalysed by phosphoglycerate kinase: An08g02260.
3-Phospho-D-glycerate <=> 3-Phosphonooxypyruvate. 3-Phospho-D-glycerate + NAD+ <=> 3-Phosphonooxypyruvate + NADH + H+ (R01513, EC 1.1.1.95). Catalysed by D-3-phosphoglycerate dehydrogenase / 2-oxoglutarate reductase: An17g02330.
L-Serine <=> Pyruvate. L-Serine <=> Pyruvate + Ammonia (R00220, EC 4.3.1.17, 4.3.1.19). Catalysed by threonine dehydratase: An04g02580, An09g03960; L-serine/L-threonine ammonia-lyase: An04g02220.
